One subsystem of SRR22360828_bin.6 (ParkinsonLab/Chicken_microbiome), a genome-scale metabolic model of an organism or community that the file does not name: 14 reactions and 1 gene.

reaction | equation | compartment | EC | gene rule | PMID
CDPdiacylglycerol:sn-glycerol-3-phosphate 3-phosphatidyltransferase | Glycerol-3-phosphate + CDP-diacylglycerol <=> CMP + Phosphatidylglycerophosphate | cytosol | 2.7.8.5 | k141_80735_1029_1613 | -
Phosphatidylglycerol synthase (n-C12:0) | Glycerol-3-phosphate + CDP-1,2-didodecanoylglycerol => CMP + Phosphatidylglycerophosphate didodecanoyl | cytosol | 2.7.8.5 | k141_80735_1029_1613 | -
Phosphatidylglycerol synthase (n-C14:0) | Glycerol-3-phosphate + CDP-1,2-ditetradecanoylglycerol => CMP + Phosphatidylglycerophosphate ditetradecanoyl | cytosol | 2.7.8.5 | k141_80735_1029_1613 | -
Phosphatidylglycerol synthase (n-C14:1) | Glycerol-3-phosphate + CDP-1,2-ditetradec-7-enoylglycerol => CMP + Phosphatidylglycerophosphate ditetradec-7-enoyl | cytosol | 2.7.8.5 | k141_80735_1029_1613 | -
Phosphatidylglycerol synthase (n-C16:0) | Glycerol-3-phosphate + CDP-1,2-dihexadecanoylglycerol => CMP + Phosphatidylglycerophosphate dihexadecanoyl | cytosol | 2.7.8.5 | k141_80735_1029_1613 | -
Phosphatidylglycerol synthase (n-C16:1) | Glycerol-3-phosphate + CDP-1,2-dihexadec-9-enoylglycerol => CMP + Phosphatidylglycerophosphate dihexadec-9-enoyl | cytosol | 2.7.8.5 | k141_80735_1029_1613 | -
Phosphatidylglycerol synthase (n-C18:0) | Glycerol-3-phosphate + CDP-1,2-dioctadecanoylglycerol => CMP + Phosphatidylglycerophosphate dioctadecanoyl | cytosol | 2.7.8.5 | k141_80735_1029_1613 | -
Phosphatidylglycerol synthase (n-C18:1) | Glycerol-3-phosphate + CDP-1,2-dioctadec-11-enoylglycerol => CMP + Phosphatidylglycerophosphate dioctadec-11-enoyl | cytosol | 2.7.8.5 | k141_80735_1029_1613 | -
isoheptadecanoyl-CDPdiacylglycerol:sn-glycerol-3-phosphate 3-phosphatidyltransferase | Glycerol-3-phosphate + CDP-1,2-diisoheptadecanoylglycerol <=> CMP + Diisoheptadecanoylphosphatidylglycerophosphate | cytosol | 2.7.8.5 | k141_80735_1029_1613 | -
anteisoheptadecanoyl-CDPdiacylglycerol:sn-glycerol-3-phosphate 3-phosphatidyltransferase | Glycerol-3-phosphate + CDP-1,2-dianteisoheptadecanoylglycerol <=> CMP + Dianteisoheptadecanoylphosphatidylglycerophosphate | cytosol | 2.7.8.5 | k141_80735_1029_1613 | -
isotetradecanoyl-CDPdiacylglycerol:sn-glycerol-3-phosphate 3-phosphatidyltransferase | Glycerol-3-phosphate + CDP-1,2-diisotetradecanoylglycerol <=> CMP + Diisotetradecanoylphosphatidylglycerophosphate | cytosol | 2.7.8.5 | k141_80735_1029_1613 | -
isopentadecanoyl-CDPdiacylglycerol:sn-glycerol-3-phosphate 3-phosphatidyltransferase | Glycerol-3-phosphate + CDP-1,2-diisopentadecanoylglycerol <=> CMP + Diisopentadecanoylphosphatidylglycerophosphate | cytosol | 2.7.8.5 | k141_80735_1029_1613 | -
anteisopentadecanoyl-CDPdiacylglycerol:sn-glycerol-3-phosphate 3-phosphatidyltransferase | Glycerol-3-phosphate + CDP-1,2-dianteisopentadecanoylglycerol <=> CMP + Dianteisopentadecanoylphosphatidylglycerophosphate | cytosol | 2.7.8.5 | k141_80735_1029_1613 | -
isohexadecanoyl-CDPdiacylglycerol:sn-glycerol-3-phosphate 3-phosphatidyltransferase | Glycerol-3-phosphate + CDP-1,2-diisohexadecanoylglycerol <=> CMP + Diisohexadecanoylphosphatidylglycerophosphate | cytosol | 2.7.8.5 | k141_80735_1029_1613 | -

Subsystem: cardiolipin biosynthesis I